Xenobiotics metabolism in Homo sapiens
Subsystem of blankName (saracardoso/Metabolic_Models), a genome-scale metabolic model of Homo sapiens. It holds 122 reactions and 98 genes.

1. MAR06992, EC 1.14.14.1
   benzo[a]pyrene + H+ + NADPH + O2 => benzo[a]pyrene-9,10-oxide + H2O + NADP+  (cytosol)
   Genes: CYP3A43 or CYP3A5 or CYP2C18 or CYP1B1 or CYP2C9 or CYP2C8 or CYP1A1 or CYP3A4 or CYP3A7 or CYP2C19 or CYP3A7-CYP3A51P
   KEGG R07079; MetaNetX MNXR110787

2. MAR06997
   benzo[a]pyrene-9,10-oxide => 9-hydroxybenzo[a]pyrene  (cytosol)
   KEGG R07086; MetaNetX MNXR110794

3. MAR07000, EC 1.14.14.1
   9-hydroxybenzo[a]pyrene + H+ + NADPH + O2 => 9-hydroxybenzo[a]pyrene-4,5-oxide + H2O + NADP+  (cytosol)
   Genes: CYP3A43 or CYP3A5 or CYP2C18 or CYP1B1 or CYP2C9 or CYP2C8 or CYP1A1 or CYP3A4 or CYP3A7 or CYP2C19 or CYP3A7-CYP3A51P
   KEGG R07087; MetaNetX MNXR110795

4. MAR06993, EC 1.14.14.1
   benzo[a]pyrene + H+ + NADPH + O2 => benzo[a]pyrene-7,8-oxide + H2O + NADP+  (cytosol)
   Genes: CYP3A43 or CYP3A5 or CYP2C18 or CYP1B1 or CYP2C9 or CYP2C8 or CYP1A1 or CYP3A4 or CYP3A7 or CYP2C19 or CYP3A7-CYP3A51P
   KEGG R07080; MetaNetX MNXR110788

5. MAR06996, EC 3.3.2.9
   benzo[a]pyrene-7,8-oxide + H2O <=> benzo[a]pyrene-7,8-diol  (cytosol)
   Genes: EPHX1
   KEGG R07082; MetaNetX MNXR110790

6. MAR06998, EC 2.5.1.18
   benzo[a]pyrene-7,8-diol + GSH + H+ => 7,8-dihydro-7-hydroxy-8-S-glutathionyl-benzo[a]pyrene + H2O  (cytosol)
   Genes: MGST1 or GSTO2 or GSTP1 or MGST2 or GSTT2 or GSTM1 or GSTM5 or GSTM3 or MGST3 or GSTO1 or GSTM4 or GSTA4 or GSTA3 or GSTA5 or GSTK1 or GSTM2 or GSTA1 or GSTA2
   KEGG R07084; MetaNetX MNXR110792

7. MAR06999, EC 1.14.14.1
   benzo[a]pyrene-7,8-diol + H+ + NADPH + O2 => benzo[a]pyrene-7,8-dihydrodiol-9,10-oxide + H2O + NADP+  (cytosol)
   Genes: CYP3A43 or CYP3A5 or CYP2C18 or CYP1B1 or CYP2C9 or CYP2C8 or CYP1A1 or CYP3A4 or CYP3A7 or CYP2C19 or CYP3A7-CYP3A51P
   KEGG R07085; MetaNetX MNXR110793

8. MAR06994, EC 1.14.14.1
   benzo[a]pyrene + H+ + NADPH + O2 => benzo[a]pyrene-4,5-oxide + H2O + NADP+  (cytosol)
   Genes: CYP3A43 or CYP3A5 or CYP2C18 or CYP1B1 or CYP2C9 or CYP2C8 or CYP1A1 or CYP3A4 or CYP3A7 or CYP2C19 or CYP3A7-CYP3A51P
   KEGG R07081; MetaNetX MNXR110789

9. MAR06995, EC 2.5.1.18
   4,5-dihydro-4-hydroxy-5-S-glutathionyl-benzo[a]pyrene <=> benzo[a]pyrene-4,5-oxide + GSH + H+  (cytosol)
   Genes: MGST1 or GSTO2 or GSTP1 or MGST2 or GSTT2 or GSTM1 or GSTM5 or GSTM3 or MGST3 or GSTO1 or GSTM4 or GSTA4 or GSTA3 or GSTA5 or GSTK1 or GSTM2 or GSTA1 or GSTA2
   KEGG R07083; MetaNetX MNXR110791

10. MAR07003, EC 2.5.1.18
   (1R,2S)-naphthalene 1,2-oxide + GSH => (1R)-hydroxy-(2R)-glutathionyl-1,2-dihydronaphthalene + H+  (cytosol)
   Genes: MGST1 or GSTO2 or GSTP1 or MGST2 or GSTT2 or GSTM1 or GSTM5 or GSTM3 or MGST3 or GSTO1 or GSTM4 or GSTA4 or GSTA3 or GSTA5 or GSTK1 or GSTM2 or GSTA1 or GSTA2
   KEGG R07002; MetaNetX MNXR110715

11. MAR07013, EC 2.5.1.18
   (1S,2R)-naphthalene 1,2-oxide + GSH => (1S)-hydroxy-(2S)-glutathionyl-1,2-dihydronaphthalene + H+  (cytosol)
   Genes: MGST1 or GSTO2 or GSTP1 or MGST2 or GSTT2 or GSTM1 or GSTM5 or GSTM3 or MGST3 or GSTO1 or GSTM4 or GSTA4 or GSTA3 or GSTA5 or GSTK1 or GSTM2 or GSTA1 or GSTA2
   KEGG R07004; MetaNetX MNXR110717

12. MAR07022, EC 2.5.1.18
   aflatoxin B1-exo-8,9-epoxide + GSH + H+ => aflatoxin B1-exo-8,9-epoxide-GSH  (cytosol)
   Genes: MGST1 or GSTO2 or GSTP1 or MGST2 or GSTT2 or GSTM1 or GSTM5 or GSTM3 or MGST3 or GSTO1 or GSTM4 or GSTA4 or GSTA3 or GSTA5 or GSTK1 or GSTM2 or GSTA1 or GSTA2
   KEGG R09409; MetaNetX MNXR112833

13. MAR07029, EC 2.5.1.18
   GSH + trichloroethene => hydrochloride + S-(1,2-dichlorovinyl)glutathione  (cytosol)
   Genes: MGST1 or GSTO2 or GSTP1 or MGST2 or GSTT2 or GSTM1 or GSTM5 or GSTM3 or MGST3 or GSTO1 or GSTM4 or GSTA4 or GSTA3 or GSTA5 or GSTK1 or GSTM2 or GSTA1 or GSTA2
   KEGG R07100; MetaNetX MNXR110808

14. MAR07041, EC 2.5.1.18
   bromobenzene-3,4-oxide + GSH + H+ => 3,4-dihydro-3-hydroxy-4-S-glutathionyl bromobenzene  (cytosol)
   Genes: MGST1 or GSTO2 or GSTP1 or MGST2 or GSTT2 or GSTM1 or GSTM5 or GSTM3 or MGST3 or GSTO1 or GSTM4 or GSTA4 or GSTA3 or GSTA5 or GSTK1 or GSTM2 or GSTA1 or GSTA2
   KEGG R07069; MetaNetX MNXR110777

15. MAR07050, EC 2.5.1.18
   bromobenzene-2,3-oxide + GSH + H+ => 2,3-dihydro-2-S-glutathionyl-3-hydroxy bromobenzene  (cytosol)
   Genes: MGST1 or GSTO2 or GSTP1 or MGST2 or GSTT2 or GSTM1 or GSTM5 or GSTM3 or MGST3 or GSTO1 or GSTM4 or GSTA4 or GSTA3 or GSTA5 or GSTK1 or GSTM2 or GSTA1 or GSTA2
   KEGG R07070; MetaNetX MNXR110778

16. MAR07079, EC 2.5.1.18
   1-nitronaphthalene-5,6-oxide + GSH + H+ => 1-nitro-5-hydroxy-6-glutathionyl-5,6-dihydronaphthalene  (cytosol)
   Genes: MGST1 or GSTO2 or GSTP1 or MGST2 or GSTT2 or GSTM1 or GSTM5 or GSTM3 or MGST3 or GSTO1 or GSTM4 or GSTA4 or GSTA3 or GSTA5 or GSTK1 or GSTM2 or GSTA1 or GSTA2
   KEGG R07025; MetaNetX MNXR110737

17. MAR07080, EC 2.5.1.18
   1-nitronaphthalene-5,6-oxide + GSH + H+ => 1-nitro-5-glutathionyl-6-hydroxy-5,6-dihydronaphthalene  (cytosol)
   Genes: MGST1 or GSTO2 or GSTP1 or MGST2 or GSTT2 or GSTM1 or GSTM5 or GSTM3 or MGST3 or GSTO1 or GSTM4 or GSTA4 or GSTA3 or GSTA5 or GSTK1 or GSTM2 or GSTA1 or GSTA2
   KEGG R07026; MetaNetX MNXR110738

18. MAR07083, EC 2.5.1.18
   1-nitronaphthalene-7,8-oxide + GSH + H+ => 1-nitro-7-hydroxy-8-glutathionyl-7,8-dihydronaphthalene  (cytosol)
   Genes: MGST1 or GSTO2 or GSTP1 or MGST2 or GSTT2 or GSTM1 or GSTM5 or GSTM3 or MGST3 or GSTO1 or GSTM4 or GSTA4 or GSTA3 or GSTA5 or GSTK1 or GSTM2 or GSTA1 or GSTA2
   KEGG R07023; MetaNetX MNXR110735

19. MAR07084, EC 2.5.1.18
   1-nitronaphthalene-7,8-oxide + GSH + H+ => 1-nitro-7-glutathionyl-8-hydroxy-7,8-dihydronaphthalene  (cytosol)
   Genes: MGST1 or GSTO2 or GSTP1 or MGST2 or GSTT2 or GSTM1 or GSTM5 or GSTM3 or MGST3 or GSTO1 or GSTM4 or GSTA4 or GSTA3 or GSTA5 or GSTK1 or GSTM2 or GSTA1 or GSTA2
   KEGG R07024; MetaNetX MNXR110736

20. MAR07089, EC 2.5.1.18
   2,2-dichloroacetaldehyde + GSH + H+ => S-(2,2-dichloro-1-hydroxy)ethyl glutathione  (cytosol)
   Genes: MGST1 or GSTO2 or GSTP1 or MGST2 or GSTT2 or GSTM1 or GSTM5 or GSTM3 or MGST3 or GSTO1 or GSTM4 or GSTA4 or GSTA3 or GSTA5 or GSTK1 or GSTM2 or GSTA1 or GSTA2
   KEGG R07091; MetaNetX MNXR110799

21. MAR07100, EC 2.5.1.18
   2-bromoacetaldehyde + GSH => 2 H+ + hydrobromic acid + S-(formylmethyl)glutathione  (cytosol)
   Genes: MGST1 or GSTO2 or GSTP1 or MGST2 or GSTT2 or GSTM1 or GSTM5 or GSTM3 or MGST3 or GSTO1 or GSTM4 or GSTA4 or GSTA3 or GSTA5 or GSTK1 or GSTM2 or GSTA1 or GSTA2
   KEGG R07116; MetaNetX MNXR110824 Closed in the default model.

22. MAR07106
   3 H+ + S-(formylmethyl)glutathione => S-(2-hydroxyethyl)glutathione  (cytosol)
   KEGG R07120; MetaNetX MNXR110828 Closed in the default model.

23. MAR07103
   1,2-dibromoethane + GSH => glutathione episulfonium ion + 2 H+ + 2 hydrobromic acid  (cytosol)
   Genes: MGST1 or GSTO2 or GSTP1 or MGST2 or GSTT2 or GSTT2B or GSTM1 or GSTM5 or GSTM3 or MGST3 or GSTO1 or GSTM4 or GSTA4 or GSTA3 or GSTA5 or GSTK1 or GSTM2 or GSTA1 or GSTA2
   KEGG R07113; MetaNetX MNXR110821

24. MAR07104
   glutathione episulfonium ion + H2O => S-(2-hydroxyethyl)glutathione  (cytosol)
   KEGG R07117; MetaNetX MNXR110825

25. MAR07001, EC 1.14.14.1
   H+ + NADPH + naphthalene + O2 => (1R,2S)-naphthalene 1,2-oxide + H2O + NADP+  (cytosol)
   Genes: CYP3A43 or CYP3A5 or CYP2C18 or CYP1B1 or CYP2C9 or CYP2C8 or CYP1A1 or CYP3A4 or CYP3A7 or CYP2C19 or CYP3A7-CYP3A51P
   KEGG R07000; MetaNetX MNXR110713 Closed in the default model.

26. MAR07004, EC 3.3.2.9
   (1R,2S)-naphthalene 1,2-oxide + H2O => 1,2-dihydronaphthalene-1,2-diol  (cytosol)
   Genes: EPHX1
   KEGG R07013; MetaNetX MNXR110726

27. MAR07005, EC 1.3.1.20
   1,2-dihydronaphthalene-1,2-diol + NADP+ => H+ + NADPH + naphthalene-1,2-diol  (cytosol)
   Genes: DHDH or AKR1C2 or AKR1C1 or AKR1C3 or AKR1C4
   KEGG R07015; MetaNetX MNXR97389

28. MAR07006
   naphthalene-1,2-diol => 1,2-naphthoquinone + 2 H+  (cytosol)
   KEGG R07017; MetaNetX MNXR110729

29. MAR07007
   1,2-dihydronaphthalene-1,2-diol + H+ + NADPH + O2 => 1,2-dihydroxy-3,4-epoxy-1,2,3,4-tetrahydronaphthalene + H2O + NADP+  (cytosol)
   KEGG R07016; MetaNetX MNXR110728

30. MAR07008
   (1R,2S)-naphthalene 1,2-oxide => 1-naphthol  (cytosol)
   KEGG R07009; MetaNetX MNXR110722

31. MAR07009
   1-naphthol + H+ + NADPH + O2 => 1,4-dihydroxynaphthalene + H2O + NADP+  (cytosol)
   KEGG R07018; MetaNetX MNXR110730

32. MAR07010
   1,4-dihydroxynaphthalene => 1,4-naphthoquinone + 2 H+  (cytosol)
   KEGG R07019; MetaNetX MNXR110731

33. MAR07011
   (1R,2S)-naphthalene 1,2-oxide => 2-naphthol  (cytosol)
   KEGG R07011; MetaNetX MNXR110724 Closed in the default model.

34. MAR07012
   2-naphthol + H+ + NADPH + O2 => H2O + NADP+ + naphthalene-1,2-diol  (cytosol)
   KEGG R07020; MetaNetX MNXR110732 Closed in the default model.

35. MAR07002, EC 1.14.14.1
   H+ + NADPH + naphthalene + O2 => (1S,2R)-naphthalene 1,2-oxide + H2O + NADP+  (cytosol)
   Genes: CYP3A43 or CYP3A5 or CYP2C18 or CYP1B1 or CYP2C9 or CYP2C8 or CYP1A1 or CYP3A4 or CYP3A7 or CYP2C19 or CYP3A7-CYP3A51P
   KEGG R07001; MetaNetX MNXR110714

36. MAR07014, EC 3.3.2.9
   (1S,2R)-naphthalene 1,2-oxide + H2O => 1,2-dihydronaphthalene-1,2-diol  (cytosol)
   Genes: EPHX1
   KEGG R07014; MetaNetX MNXR110727

37. MAR07015
   (1S,2R)-naphthalene 1,2-oxide => 1-naphthol  (cytosol)
   KEGG R07010; MetaNetX MNXR110723 Closed in the default model.

38. MAR07016
   (1S,2R)-naphthalene 1,2-oxide => 2-naphthol  (cytosol)
   KEGG R07012; MetaNetX MNXR110725 Closed in the default model.

39. MAR07017, EC 1.14.14.1
   aflatoxin B1 + H+ + NADPH + O2 => aflatoxin Q1 + H2O + NADP+  (cytosol)
   Genes: CYP3A43 or CYP3A5 or CYP2C18 or CYP1B1 or CYP2C9 or CYP2C8 or CYP1A1 or CYP3A4 or CYP3A7 or CYP2C19
   KEGG R09404; MetaNetX MNXR112828

40. MAR07018, EC 1.14.14.1
   aflatoxin B1 + H+ + NADPH + O2 => aflatoxin M1 + H2O + NADP+  (cytosol)
   Genes: CYP1A2
   KEGG R09405; MetaNetX MNXR112829

41. MAR07019, EC 1.14.14.1
   aflatoxin M1 + H+ + NADPH + O2 <=> aflatoxin M1-8,9-epoxide + H2O + NADP+  (cytosol)
   Genes: CYP3A43 or CYP3A5 or CYP2C18 or CYP1B1 or CYP2C9 or CYP2C8 or CYP1A1 or CYP3A4 or CYP3A7 or CYP2C19
   KEGG R09406; MetaNetX MNXR112830

42. MAR07020, EC 1.14.14.1
   aflatoxin B1 + H+ + NADPH + O2 => aflatoxin B1-endo-8,9-epoxide + H2O + NADP+  (cytosol)
   Genes: CYP1A2
   KEGG R09407; MetaNetX MNXR112831

43. MAR07021, EC 1.14.14.1
   aflatoxin B1 + H+ + NADPH + O2 => aflatoxin B1-exo-8,9-epoxide + H2O + NADP+  (cytosol)
   Genes: CYP3A43 or CYP3A5 or CYP2C18 or CYP1B1 or CYP2C9 or CYP2C8 or CYP1A1 or CYP3A4 or CYP3A7 or CYP2C19 or CYP3A7-CYP3A51P
   KEGG R09408; MetaNetX MNXR112832 Closed in the default model.

44. MAR07023, EC 3.3.2.9
   aflatoxin B1-exo-8,9-epoxide + H2O => aflatoxin B1 diol  (cytosol)
   Genes: EPHX1
   KEGG R09410; MetaNetX MNXR112834

45. MAR07024
   aflatoxin B1 diol => aflatoxin B1 dialdehyde + H+  (cytosol)
   KEGG R09411; MetaNetX MNXR112835

46. MAR07025, EC 1.1.1.11
   aflatoxin B1 dialdehyde + 2 H+ => 1,2,3,4-tetrahydro-alpha,7-dihydroxy-beta-(hydroxymethyl)-9-methoxy-3,4-dioxocyclopenta[c][1]benzopyran-6-propanal  (cytosol)
   Genes: AKR7A2 or AKR7A3
   KEGG R09412; MetaNetX MNXR112836

47. MAR07026, EC 1.1.1.11
   1,2,3,4-tetrahydro-alpha,7-dihydroxy-beta-(hydroxymethyl)-9-methoxy-3,4-dioxocyclopenta[c][1]benzopyran-6-propanal + 3 H+ => 6-[2,3-dihydroxy-1-(hydroxymethyl)propyl]-1,2-dihydro-7-hydroxy-9-methoxy-cyclopenta[c][1]benzopyran-3,4-dione  (cytosol)
   Genes: AKR7A2 or AKR7A3
   KEGG R09414; MetaNetX MNXR112838

48. MAR07027, EC 1.1.1.11
   aflatoxin B1 dialdehyde + 2 H+ => alpha-(1,2-dihydroxyethyl)-1,2,3,4-tetrahydro-7-hydroxy-9-methoxy-3,4-dioxocyclopenta[c][1]benzopyran-6-acetaldehyde  (cytosol)
   Genes: AKR7A2 or AKR7A3
   KEGG R09413; MetaNetX MNXR112837 Closed in the default model.

49. MAR07028, EC 1.1.1.11
   alpha-(1,2-dihydroxyethyl)-1,2,3,4-tetrahydro-7-hydroxy-9-methoxy-3,4-dioxocyclopenta[c][1]benzopyran-6-acetaldehyde + 3 H+ => 6-[2,3-dihydroxy-1-(hydroxymethyl)propyl]-1,2-dihydro-7-hydroxy-9-methoxy-cyclopenta[c][1]benzopyran-3,4-dione  (cytosol)
   Genes: AKR7A2 or AKR7A3
   KEGG R09415; MetaNetX MNXR112839 Closed in the default model.

50. MAR07030, EC 1.14.14.1
   H+ + NADPH + O2 + trichloroethene => H2O + NADP+ + TAG epoxide  (cytosol)
   Genes: CYP3A43 or CYP3A5 or CYP2C18 or CYP1B1 or CYP2C9 or CYP2C8 or CYP1A1 or CYP3A4 or CYP3A7 or CYP2C19 or CYP3A7-CYP3A51P
   KEGG R07098; MetaNetX MNXR110806

51. MAR07031
   TAG epoxide => dichloroacetyl chloride  (cytosol)
   KEGG R07102; MetaNetX MNXR110810

52. MAR07032
   dichloroacetyl chloride + 2 NADPH + O2 => chloride + dichloroacetate + H2O + 2 NADP+  (cytosol)
   KEGG R07103; MetaNetX MNXR110811

53. MAR07033, EC 1.14.14.1
   H+ + NADPH + O2 + trichloroethene => chloral + H2O + NADP+  (cytosol)
   Genes: CYP3A43 or CYP3A5 or CYP2C18 or CYP1B1 or CYP2C9 or CYP2C8 or CYP1A1 or CYP3A4 or CYP3A7 or CYP2C19 or CYP3A7-CYP3A51P
   KEGG R07099; MetaNetX MNXR110807

54. MAR07034
   chloral + H2O => chloral hydrate  (cytosol)
   KEGG R07101; MetaNetX MNXR110809

55. MAR07035, EC 1.2.1.5
   chloral hydrate + NAD+ => 2 H+ + NADH + trichloroacetate  (cytosol)
   Genes: ALDH3B1 or ALDH3A1 or ALDH3B2 or ALDH1A3
   KEGG R07104; MetaNetX MNXR110812 Closed in the default model.

56. MAR07037
   NADPH + trichloroacetate => chloride + dichloroacetate + NADP+  (cytosol)
   KEGG R07123; MetaNetX MNXR110830 Closed in the default model.

57. MAR07038, EC 1.1.1.1
   chloral hydrate + H+ + NADH => H2O + NAD+ + trichloroethanol  (cytosol)
   Genes: ADHFE1 or ADH6 or ADH1A or ADH7 or ADH1B or ADH5 or ADH4 or ADH1C
   KEGG R07105; MetaNetX MNXR110813

58. MAR07036, EC 1.14.14.1
   H+ + 2 NADPH + 2 O2 + trichloroethanol => 3 H2O + 2 NADP+ + trichloroacetate  (cytosol)
   Genes: CYP3A43 or CYP3A5 or CYP2C18 or CYP1B1 or CYP2C9 or CYP2C8 or CYP1A1 or CYP3A4 or CYP3A7 or CYP2C19 or CYP3A7-CYP3A51P
   KEGG R07107; MetaNetX MNXR110815 Closed in the default model.

59. MAR07039, EC 2.4.1.17
   trichloroethanol + UDP-glucuronate => H+ + trichloroethanol glucuronide + UDP  (cytosol)
   Genes: UGT2B10 or UGT2A3 or UGT2B28 or UGT3A1 or UGT2B4 or UGT1A6 or UGT3A2 or UGT2B7 or UGT2A1 or UGT2B15 or UGT2B17 or UGT2B11 or UGT1A5 or UGT1A9 or UGT1A1 or UGT1A8 or UGT1A10 or UGT1A3 or UGT1A7 or UGT1A4
   KEGG R07106; MetaNetX MNXR110814

60. MAR07040, EC 1.14.14.1
   bromobenzene + H+ + NADPH + O2 => bromobenzene-3,4-oxide + H2O + NADP+  (cytosol)
   Genes: CYP3A43 or CYP3A5 or CYP2C18 or CYP1B1 or CYP2C9 or CYP2C8 or CYP1A1 or CYP3A4 or CYP3A7 or CYP2C19 or CYP3A7-CYP3A51P
   KEGG R07066; MetaNetX MNXR110774

61. MAR07042, EC 3.3.2.9
   bromobenzene-3,4-oxide + H2O => bromobenzene-3,4-dihydrodiol  (cytosol)
   Genes: EPHX1
   KEGG R07071; MetaNetX MNXR110779

62. MAR07047
   bromobenzene-3,4-dihydrodiol => 4-bromocatechol + 2 H+  (cytosol)
   KEGG R07078; MetaNetX MNXR110786

63. MAR07046
   4-bromocatechol => 4-bromo-3,5-cyclohexadiene-1,2-dione + 2 H+  (cytosol)
   KEGG R07077; MetaNetX MNXR110785

64. MAR07043
   bromobenzene-3,4-oxide => 4-bromophenol  (cytosol)
   KEGG R07073; MetaNetX MNXR110781 Closed in the default model.

65. MAR07044, EC 1.14.14.1
   4-bromophenol + H+ + NADPH + O2 => 4-bromophenol-2,3-epoxide + H2O + NADP+  (cytosol)
   Genes: CYP2E1
   KEGG R07075; MetaNetX MNXR110783 Closed in the default model.

66. MAR07045
   4-bromophenol-2,3-epoxide => 4-bromocatechol  (cytosol)
   KEGG R07076; MetaNetX MNXR110784 Closed in the default model.

67. MAR07048, EC 1.14.14.1
   bromobenzene + H+ + NADPH + O2 <=> bromobenzene-2,3-oxide + H2O + NADP+  (cytosol)
   Genes: CYP3A43 or CYP3A5 or CYP2C18 or CYP1B1 or CYP2C9 or CYP2C8 or CYP1A1 or CYP3A4 or CYP3A7 or CYP2C19 or CYP3A7-CYP3A51P
   KEGG R07068; MetaNetX MNXR110776

68. MAR07049
   2-bromophenol <=> bromobenzene-2,3-oxide  (cytosol)
   KEGG R07074; MetaNetX MNXR110782

69. MAR07052, EC 1.14.14.1
   7,12-dimethylbenz[a]anthracene + H+ + NADPH + O2 => 1a,11b-dihydro-4,9-dimethylbenz[a]anthra[3,4-b]oxirene + H2O + NADP+  (cytosol)
   Genes: CYP1B1
   KEGG R09416; MetaNetX MNXR112840

70. MAR07055, EC 3.3.2.9
   1a,11b-dihydro-4,9-dimethylbenz[a]anthra[3,4-b]oxirene + H2O => trans-3,4-dihydro-3,4-dihydroxy-7,12-dimethylbenz[a]anthracene  (cytosol)
   Genes: EPHX1
   KEGG R09417; MetaNetX MNXR112841

71. MAR07056, EC 1.14.14.1
   H+ + NADPH + O2 + trans-3,4-dihydro-3,4-dihydroxy-7,12-dimethylbenz[a]anthracene => (1aalpha,2beta,3alpha,11calpha)-1a,2,3,11c-tetrahydro-6,11-dimethylbenzo[6,7]phenanthro[3,4-b]oxirene-2,3-diol + H2O + NADP+  (cytosol)
   Genes: CYP3A43 or CYP3A5 or CYP2C18 or CYP1B1 or CYP2C9 or CYP2C8 or CYP1A1 or CYP3A4 or CYP3A7 or CYP2C19 or CYP3A7-CYP3A51P
   KEGG R09418; MetaNetX MNXR112842

72. MAR07053, EC 1.14.14.1
   7,12-dimethylbenz[a]anthracene + H+ + NADPH + O2 => 7-hydroxymethyl-12-methylbenz[a]anthracene + H2O + NADP+  (cytosol)
   Genes: CYP3A43 or CYP3A5 or CYP2C18 or CYP1B1 or CYP2C9 or CYP2C8 or CYP1A1 or CYP3A4 or CYP3A7 or CYP2C19
   KEGG R09441; MetaNetX MNXR112864

73. MAR07057, EC 2.8.2.14
   7-hydroxymethyl-12-methylbenz[a]anthracene + PAPS => 7-hydroxymethyl-12-methylbenz[a]anthracene sulfate + PAP  (cytosol)
   Genes: SULT2A1
   KEGG R09444; MetaNetX MNXR112867

74. MAR07054, EC 1.14.14.1
   7,12-dimethylbenz[a]anthracene + H+ + NADPH + O2 => 7,12-dimethylbenz[a]anthracene 5,6-oxide + H2O + NADP+  (cytosol)
   Genes: CYP3A43 or CYP3A5 or CYP2C18 or CYP1B1 or CYP2C9 or CYP2C8 or CYP1A1 or CYP3A4 or CYP3A7 or CYP2C19 or CYP3A7-CYP3A51P
   KEGG R09442; MetaNetX MNXR112865

75. MAR07058, EC 3.3.2.9
   7,12-dimethylbenz[a]anthracene 5,6-oxide + H2O => trans-5,6-dihydro-5,6-dihydroxy-7,12-dimethylbenz[a]anthracene  (cytosol)
   Genes: EPHX1
   KEGG R09443; MetaNetX MNXR112866

76. MAR07059, EC 1.1.1.146, 1.1.1.184, 1.3.1.20
   4-(n-nitrosomethylamino)-1-(3-pyridyl)-1-butanone + H+ + NADPH => 4-(methylnitrosamino)-1-(3-pyridyl)-1-butanol + NADP+  (cytosol)
   Genes: DHDH or HSD11B1 or AKR1C2 or CBR1 or CBR3 or AKR1C1 or AKR1C3 or AKR1C4
   KEGG R09420; MetaNetX MNXR112844

77. MAR07063
   4-(methylnitrosamino)-1-(3-pyridyl)-1-butanol + H+ + NADPH + O2 => 1-(methylnitrosoamino)-4-(3-pyridinyl)-1,4-butanediol + H2O + NADP+  (cytosol)
   Genes: CYP2A13
   KEGG R09424; MetaNetX MNXR112848

78. MAR07073
   1-(methylnitrosoamino)-4-(3-pyridinyl)-1,4-butanediol => 5-(3-pyridyl)-2-hydroxytetrahydrofuran + N-nitrosomethanamine  (cytosol)
   KEGG R09434; MetaNetX MNXR112858

79. MAR07074
   5-(3-pyridyl)-2-hydroxytetrahydrofuran + NADPH + O2 => gamma-hydroxy-3-pyridinebutanoate + H2O + NADP+  (cytosol)
   KEGG R09439; MetaNetX MNXR112862

80. MAR07064
   4-(methylnitrosamino)-1-(3-pyridyl)-1-butanol + H+ + NADPH + O2 => alpha-[3-[(hydroxymethyl)nitrosoamino]propyl]-3-pyridinemethanol + H2O + NADP+  (cytosol)
   Genes: CYP2A13
   KEGG R09425; MetaNetX MNXR112849 Closed in the default model.

81. MAR07077
   alpha-[3-[(hydroxymethyl)nitrosoamino]propyl]-3-pyridinemethanol => alpha-[3-(nitrosoamino)propyl]-3-pyridinemethanol + formaldehyde  (cytosol)
   KEGG R09432; MetaNetX MNXR112856 Closed in the default model.

82. MAR07075
   alpha-[3-(nitrosoamino)propyl]-3-pyridinemethanol => 1-(3-pyridinyl)-1,4-butanediol + nitrogen  (cytosol)
   KEGG R09436; MetaNetX MNXR112860 Closed in the default model.

83. MAR07076
   1-(3-pyridinyl)-1,4-butanediol + NADPH + O2 => gamma-hydroxy-3-pyridinebutanoate + 2 H+ + H2O + NADP+  (cytosol)
   KEGG R09440; MetaNetX MNXR112863 Closed in the default model.

84. MAR07065, EC 2.4.1.17
   4-(methylnitrosamino)-1-(3-pyridyl)-1-butanol + UDP-glucuronate => 4-(methylnitrosamino)-1-(3-pyridyl)-1-butanol glucuronide + UDP  (cytosol)
   Genes: UGT2B10 or UGT2A3 or UGT2B28 or UGT3A1 or UGT2B4 or UGT1A6 or UGT3A2 or UGT2B7 or UGT2A1 or UGT2B15 or UGT2B17 or UGT2B11 or UGT1A5 or UGT1A9 or UGT1A1 or UGT1A8 or UGT1A10 or UGT1A3 or UGT1A7 or UGT1A4
   KEGG R09426; MetaNetX MNXR112850

85. MAR07066, EC 2.4.1.17
   4-(methylnitrosamino)-1-(3-pyridyl)-1-butanol + UDP-glucuronate => NNAL-N-glucuronide + UDP  (cytosol)
   Genes: UGT2B10 or UGT2A3 or UGT2B28 or UGT3A1 or UGT2B4 or UGT1A6 or UGT3A2 or UGT2B7 or UGT2A1 or UGT2B15 or UGT2B17 or UGT2B11 or UGT1A5 or UGT1A9 or UGT1A1 or UGT1A8 or UGT1A10 or UGT1A3 or UGT1A7 or UGT1A4
   KEGG R09427; MetaNetX MNXR112851

86. MAR07067
   4-(methylnitrosamino)-1-(3-pyridyl)-1-butanol + H+ + NADPH + O2 => 4-(methylnitrosamino)-1-(3-pyridyl-N-oxide)-1-butanol + H2O + NADP+  (cytosol)
   KEGG R09430; MetaNetX MNXR112854

87. MAR07060, EC 1.14.14.1
   4-(n-nitrosomethylamino)-1-(3-pyridyl)-1-butanone + H+ + NADPH + O2 => 4-[(hydroxymethyl)nitrosoamino]-1-(3-pyridinyl)-1-butanone + H2O + NADP+  (cytosol)
   Genes: CYP3A43 or CYP3A5 or CYP2C18 or CYP1B1 or CYP2C9 or CYP2C8 or CYP1A1 or CYP3A4 or CYP3A7 or CYP2C19 or CYP3A7-CYP3A51P
   KEGG R09421; MetaNetX MNXR112845

88. MAR07068
   4-[(hydroxymethyl)nitrosoamino]-1-(3-pyridinyl)-1-butanone => 4-(nitrosoamino)-1-(3-pyridinyl)-1-butanone + formaldehyde  (cytosol)
   KEGG R09431; MetaNetX MNXR112855

89. MAR07069
   4-(nitrosoamino)-1-(3-pyridinyl)-1-butanone => 4-hydroxy-1-(3-pyridinyl)-1-butanone + nitrogen  (cytosol)
   KEGG R09435; MetaNetX MNXR112859

90. MAR07070
   4-hydroxy-1-(3-pyridinyl)-1-butanone + NADPH + O2 => 3-succinoylpyridine + H+ + H2O + NADP+  (cytosol)
   KEGG R09438; MetaNetX MNXR112861

91. MAR07061, EC 1.14.14.1
   4-(n-nitrosomethylamino)-1-(3-pyridyl)-1-butanone + H+ + NADPH + O2 => 4-hydroxy-4-(methylnitrosoamino)-1-(3-pyridinyl)-1-butanone + H2O + NADP+  (cytosol)
   Genes: CYP2D6 or CYP2E1 or CYP2A13 or CYP2A7 or CYP2A6
   KEGG R09423; MetaNetX MNXR112847 Closed in the default model.

92. MAR07071
   4-hydroxy-4-(methylnitrosoamino)-1-(3-pyridinyl)-1-butanone => 4-oxo-1-(3-pyridyl)-1-butanone + N-nitrosomethanamine  (cytosol)
   KEGG R09433; MetaNetX MNXR112857 Closed in the default model.

93. MAR07072
   4-oxo-1-(3-pyridyl)-1-butanone + H+ + NADPH + O2 => 3-succinoylpyridine + H2O + NADP+  (cytosol)
   KEGG R09437 Closed in the default model.

94. MAR07062
   4-(n-nitrosomethylamino)-1-(3-pyridyl)-1-butanone + H+ + NADPH + O2 => 4-(methylnitrosamino)-1-(1-oxido-3-pyridinyl)-1-butanone + H2O + NADP+  (cytosol)
   KEGG R09429; MetaNetX MNXR112853

95. MAR07078, EC 1.14.14.1
   1-nitronaphthalene + 2 H+ + NADPH + O2 => 1-nitronaphthalene-5,6-oxide + H2O + NADP+  (cytosol)
   Genes: CYP3A43 or CYP3A5 or CYP2C18 or CYP1B1 or CYP2C9 or CYP2C8 or CYP1A1 or CYP3A4 or CYP3A7 or CYP2C19 or CYP3A7-CYP3A51P
   KEGG R07022; MetaNetX MNXR110734

96. MAR07081, EC 3.3.2.9
   1-nitronaphthalene-5,6-oxide + H2O => 1-nitro-5,6-dihydroxy-dihydronaphthalene  (cytosol)
   Genes: EPHX1
   KEGG R07027; MetaNetX MNXR110739

97. MAR07082, EC 1.14.14.1
   1-nitronaphthalene + 2 H+ + NADPH + O2 => 1-nitronaphthalene-7,8-oxide + H2O + NADP+  (cytosol)
   Genes: CYP3A43 or CYP3A5 or CYP2C18 or CYP1B1 or CYP2C9 or CYP2C8 or CYP1A1 or CYP3A4 or CYP3A7 or CYP2C19 or CYP3A7-CYP3A51P
   KEGG R07021; MetaNetX MNXR110733

98. MAR07085
   1-nitronaphthalene + 3 H+ => 1-nitrosonaphthalene + H2O  (cytosol)
   KEGG R07028; MetaNetX MNXR110740

99. MAR07086
   1-nitrosonaphthalene + 2 H+ => N-hydroxy-1-aminonaphthalene  (cytosol)
   KEGG R07029; MetaNetX MNXR110741

100. MAR07087
   2 H+ + N-hydroxy-1-aminonaphthalene => 1-naphthylamine + H2O  (cytosol)
   KEGG R07030; MetaNetX MNXR110742

101. MAR07088, EC 1.14.14.1
   1,1-dichloroethylene + H+ + NADPH + O2 => 2,2-dichloroacetaldehyde + H2O + NADP+  (cytosol)
   Genes: CYP3A43 or CYP3A5 or CYP2C18 or CYP1B1 or CYP2C9 or CYP2C8 or CYP1A1 or CYP3A4 or CYP3A7 or CYP2C19 or CYP3A7-CYP3A51P
   KEGG R07088; MetaNetX MNXR110796

102. MAR07090
   2,2-dichloroacetaldehyde + H2O => 2,2-dichloro-1,1-ethanediol  (cytosol)
   KEGG R07095; MetaNetX MNXR110803

103. MAR07099, EC 1.14.14.1
   1,2-dibromoethane + NADPH + O2 => 2-bromoacetaldehyde + H2O + hydrobromic acid + NADP+  (cytosol)
   Genes: CYP2E1
   KEGG R07112; MetaNetX MNXR110820 Closed in the default model.

104. MAR07688, EC 2.8.2.1
   PAPS + PNP => 4-nitrophenyl-sulfate + H+ + PAP  (cytosol)
   Genes: SULT1A1 or SULT1A2 or SULT1A4 or SULT1A3
   MetaNetX MNXR95042 Closed in the default model.

105. MAR08032, EC 1.14.13.-
   debrisoquin + H+ + NADPH + O2 => 4-hydroxy-debrisoquine + H2O + NADP+  (cytosol)
   Genes: CYP2C9 or CYP2C19
   MetaNetX MNXR102280

106. MAR08034, EC 1.14.13.-
   H+ + NADPH + O2 + PNP => 4-nitrocatechol + H2O + NADP+  (cytosol)
   Genes: CYP2E1
   MetaNetX MNXR102281 Closed in the default model.

107. MAR08036, EC 1.14.15.3
   H+ + lauric acid + NADPH + O2 => 12-hydroxydodecanoic acid + H2O + NADP+  (cytosol)
   Genes: CYP4A22 or CYP4A11
   MetaNetX MNXR99233 Closed in the default model.

108. MAR08037, EC 1.14.15.3
   H+ + myristic acid + NADPH + O2 => 14-hydroxytetradecanoic acid + H2O + NADP+  (cytosol)
   Genes: CYP4A22 or CYP4A11
   MetaNetX MNXR99236 Closed in the default model.

109. MAR08038, EC 1.14.15.3
   H+ + NADPH + O2 + palmitate => 16-hydroxyhexadecanoic acid + H2O + NADP+  (cytosol)
   Genes: CYP4A22 or CYP4A11
   KEGG R09451; MetaNetX MNXR99233

110. MAR08040, EC 1.14.14.1
   coumarin + H+ + NADPH + O2 => H2O + NADP+ + umbelliferone  (cytosol)
   Genes: CYP2A13 or CYP2A7 or CYP2A6
   MetaNetX MNXR102272 Closed in the default model.

111. MAR08043, EC 1.14.14.1
   antipyrine + H+ + NADPH + 0.5 O2 => edaravone + methanol + NADP+  (cytosol)
   Genes: CYP2C18
   MetaNetX MNXR102273

112. MAR08046, EC 1.14.13.-
   H+ + NADPH + O2 + omeprazole => 5-hydroxy-omeprazole + H2O + NADP+  (cytosol)
   Genes: CYP2C19
   MetaNetX MNXR102274

113. MAR08049, EC 1.14.14.1
   H+ + NADPH + O2 + paclitaxel => 6-hydroxypaclitaxel + H2O + NADP+  (cytosol)
   Genes: CYP2C8
   MetaNetX MNXR102275 Closed in the default model.

114. MAR08052, EC 1.14.13.-
   H+ + NADPH + O2 + tolbutamide => 4-hydroxy-tolbutamide + H2O + NADP+  (cytosol)
   Genes: CYP2C9
   MetaNetX MNXR102276 Closed in the default model.

115. MAR08055, EC 1.14.13.32
   H+ + NADPH + nifedipine + O2 => H2O + hydroxy-nifedipine + NADP+  (cytosol)
   Genes: CYP3A4
   MetaNetX MNXR102284

116. MAR08059, EC 1.14.14.1
   ebastine + H+ + NADPH + O2 => H2O + hydroxylated-ebastine + NADP+  (endoplasmic reticulum)
   Genes: CYP4F12
   MetaNetX MNXR102292

117. MAR08596, EC 1.14.13.80
   H+ + limonene + NADPH + O2 => (-)-trans-carveol + H2O + NADP+  (cytosol)
   Genes: CYP2C9 or CYP2C19
   MetaNetX MNXR102277

118. MAR08598
   H+ + limonene + NADPH + O2 => H2O + NADP+ + perillyl alcohol  (cytosol)
   Genes: CYP2C9 or CYP2C19
   MetaNetX MNXR102278 Closed in the default model.

119. MAR08601
   (+)-alpha-pinene + H+ + NADPH + O2 => alpha-pinene-oxide + H2O + NADP+  (cytosol)
   Genes: CYP2C9 or CYP2C19
   MetaNetX MNXR102279 Closed in the default model.

120. MAR09569, EC 3.1.3.1, 3.1.3.2, 3.1.3.41
   4-nitrophenyl-phosphate + H2O => Pi + PNP  (extracellular)
   Genes: ALDH3B1 or ACP3 or ACP5 or ACP2 or ACP4 or ACP1 or PXYLP1 or ALPL or ACP6 or ALPP or ALPG or ALPI or ALDH1A3
   Evidence: PMID 11797369, 1730777, 388794
   KEGG R03024; MetaNetX MNXR105353, MNXR107896 Closed in the default model.

Boundary reactions, extracellular, closed by default: lovastatin-hydroxyacid form; pitavastatin-M13.

Genes: CYP3A43, CYP3A5, CYP2C18, CYP1B1, CYP2C9, CYP2C8, CYP1A1, CYP3A4, CYP3A7, CYP2C19, CYP3A7-CYP3A51P, MGST1, GSTO2, GSTP1, MGST2, GSTT2, GSTM1, GSTM5, GSTM3, MGST3, GSTO1, GSTM4, GSTA4, GSTA3, GSTA5, GSTK1, GSTM2, GSTA1, GSTA2, EPHX1, DHDH, AKR1C2, AKR1C1, AKR1C3, AKR1C4, CYP1A2, AKR7A2, AKR7A3, ALDH3B1, ALDH3A1, ALDH3B2, ALDH1A3, ADHFE1, ADH6, ADH1A, ADH7, ADH1B, ADH5, ADH4, ADH1C, UGT2B10, UGT2A3, UGT2B28, UGT3A1, UGT2B4, UGT1A6, UGT3A2, UGT2B7, UGT2A1, UGT2B15, UGT2B17, UGT2B11, UGT1A5, UGT1A9, UGT1A1, UGT1A8, UGT1A10, UGT1A3, UGT1A7, UGT1A4, CYP2E1, SULT2A1, HSD11B1, CBR1, CBR3, CYP2D6, CYP2A13, CYP2A7, CYP2A6, GSTT2B, SULT1A1, SULT1A2, SULT1A4, SULT1A3, CYP4A22, CYP4A11, CYP4F12, ACP3, ACP5, ACP2, ACP4, ACP1, PXYLP1, ALPL, ACP6, ALPP, ALPG, ALPI